# Chloroalkane and chloroalkene degradation - Corynebacterium ulcerans 0102
KEGG pathway cue00625
Organism: Corynebacterium ulcerans 0102 (Prokaryotes > Bacteria > Actinomycetota > Corynebacterium)
Projected from a reference pathway through KEGG orthologs, so not all of it need apply to this organism.
Class: Metabolism > Xenobiotics biodegradation and metabolism

Reactions
* trans-3-Chloro-2-propene-1-ol => trans-3-Chloroallyl aldehyde. trans-3-Chloro-2-propene-1-ol + NAD+ <=> trans-3-Chloroallyl aldehyde + NADH + H+ (R05233, EC 1.1.1.1). Catalysed by alcohol dehydrogenase, propanol-preferring: adhA (CULC0102_2114).
* cis-3-Chloro-2-propene-1-ol => cis-3-Chloroallyl aldehyde. cis-3-Chloro-2-propene-1-ol + NAD+ <=> cis-3-Chloroallyl aldehyde + NADH + H+ (R05234, EC 1.1.1.1). Catalysed by alcohol dehydrogenase, propanol-preferring: adhA.
